One subsystem of AGORA2 Mogibacterium sp CM50, a genome-scale metabolic model of Mogibacterium sp CM50, version 2.01: 3 reactions and 6 genes.
Reactions are grouped by the subsystem they have in other AGORA2 strains.

1. acyl-CoA dehydrogenase (butanoyl-CoA), EC 1.3.8.1
   crotonoyl-CoA(4-) + proton + Nicotinamide adenine dinucleotide - reduced ⇌ Butanoyl-CoA + Nicotinamide adenine dinucleotide  (cytoplasm)
   Genes: HMPREF1152_RS06350
   MetaNetX MNXR410

2. Butyrate kinase, reversible, EC 2.7.2.7
   ATP + Butyrate ⇌ ADP + Butanoyl phosphate  (cytoplasm)
   Genes: HMPREF1152_RS06955 or HMPREF1152_RS01295 or HMPREF1152_RS04765 or HMPREF1152_RS06365
   MetaNetX MNXR6040

3. acetoacetyl-CoA reductase reversible
   Acetoacetyl-CoA + proton + Nicotinamide adenine dinucleotide phosphate - reduced → (S)-3-hydroxybutanoyl-CoA(4-) + Nicotinamide adenine dinucleotide phosphate  (cytoplasm)
   Genes: HMPREF1152_RS00205

Genes: HMPREF1152_RS06350, HMPREF1152_RS06955, HMPREF1152_RS01295, HMPREF1152_RS04765, HMPREF1152_RS06365, HMPREF1152_RS00205

Subsystem: Butanoate metabolism